toxoflavin biosynthesis in Dorea formicigenerans ATCC 27755
Subsystem of Generated by homology with MetaCyc database (JunGeng/Microbiota-D3), a genome-scale metabolic model of Dorea formicigenerans ATCC 27755. It holds 4 reactions and 4 genes.

1. GTP cyclohydrolase II, EC 3.5.4.25
   GTP + 3 H2O -> 2,5-diamino-6-(5-phospho-D-ribosylamino)pyrimidin-4(3H)-one + formate + diphosphate + 2 H+  (system)
   Genes: NQ560_RS04290 [WP_005330652.1]

2. diaminohydroxyphosphoribosylaminopyrimidine deaminase, EC 3.5.4.26
   2,5-diamino-6-(5-phospho-D-ribosylamino)pyrimidin-4(3H)-one + H+ + H2O -> ammonium + 5-amino-6-(5-phospho-D-ribosylamino)uracil  (system)
   Genes: ribD [WP_040015246.1]

3. 5-amino-6-(5-phosphoribosylamino)uracil reductase, EC 1.1.1.193
   5-amino-6-(5-phospho-D-ribosylamino)uracil + NADPH + H+ -> 5-amino-6-(5-phospho-D-ribitylamino)uracil + NADP+  (system)
   Genes: ribD [WP_040015246.1]

4. 5-amino-6-(5-phospho-D-ribitylamino)uracil phosphatase, EC 3.1.3.104
   5-amino-6-(5-phospho-D-ribitylamino)uracil + H2O -> 5-amino-6-(D-ribitylamino)uracil + phosphate  (system)
   Genes: NQ560_RS02010 [WP_005332297.1] or NQ560_RS10980 [WP_005334311.1]